One subsystem of 2572075.3 (emmamglass/PATHGENN), a genome-scale metabolic model of Campylobacter jejuni: 7 reactions and 8 genes.
The model file names no subsystems; reactions are grouped by the subsystem or pathway that their identifiers have in BiGG, VMH, KEGG or MetaCyc, so a group may be only a fragment of its pathway.
Identifiers like laca:LAC1533_1324 are KEGG genes, often of other species, which seem to stand in for this genome's matching genes.

1. Benzoyl phosphate phosphohydrolase, EC 3.6.1.7
   Benzoyl phosphate + H2O => Benzoate + Phosphate + H+  (cytosol)
   Genes: laca:LAC1533_1324

2. Nitrile aminohydrolase, EC 3.5.5.1
   Cyanobenzene + 2 H2O <=> NH3 + Benzoate  (cytosol)
   Genes: cji:CJSA_0999

3. vanillin:NAD oxidoreductase, EC 1.2.1.67
   Vanillin + H2O + NAD <=> Vanillate + NADH + 2 H+  (cytosol)
   Genes: phr:C6569_00880

4. Acylamide aminohydrolase, EC 3.5.1.4
   Benzamide + H2O => NH3 + Benzoate  (cytosol)
   Genes: lagg:B0E33_10030 or vei:Veis_0353

5. (S)-2-Hydroxy-2-Phenylacetate:Acceptor 2-Oxidoreductase, EC 1.1.99.31
   (S)-Mandelate + FMN <=> FMNH2 + Benzoylformate  (cytosol)
   Genes: bhm:D558_0941

6. 4-Nitrophenylphosphatase, EC 3.1.3.1, 3.1.3.2, 3.1.3.41
   4-Nitrophenyl phosphate + H2O <=> PNP + Phosphate  (cytosol)
   Genes: trd:THERU_05875

7. 4-Hydroxybenzoate Carboxy-Lyase (Phenol-Forming), EC 4.1.1.61
   4-Hydroxybenzoate + H+ => Phenol + CO2  (cytosol)
   Genes: cje:Cj0768c

Subsystem: Aminobenzoate degradation